Carbon metabolism - Arthrobacter citreus
KEGG pathway acit01200
Organism: Arthrobacter citreus (Prokaryotes > Bacteria > Actinomycetota > Arthrobacter)
The steps and any description are KEGG's general ones. This genome's genes are matched to them by orthology.
Class: Pathway map

Carbon metabolism is the most basic aspect of life. This map presents an overall view of central carbon metabolism, where the number of carbons is shown for each compound denoted by a circle, excluding a cofactor (CoA, CoM, THF, or THMPT) that is replaced by an asterisk. The map contains carbon utilization pathways of glycolysis (map00010), pentose phosphate pathway (map00030), and citrate cycle (map00020), and six known carbon fixation pathways (map00710 and map00720) as well as some pathways of methane metabolism (map00680). The six carbon fixation pathways are: (1) reductive pentose phosphate cycle (Calvin cycle) in plants and cyanobacteria that perform oxygenic photosynthesis, (2) reductive citrate cycle in photosynthetic green sulfur bacteria and some chemolithoautotrophs, (3) 3-hydroxypropionate bi-cycle in photosynthetic green nonsulfur bacteria, two variants of 4-hydroxybutyrate pathways in Crenarchaeota called (4) hydroxypropionate-hydroxybutyrate cycle and (5) dicarboxylate-hydroxybutyrate cycle, and (6) reductive acetyl-CoA pathway in methanogenic bacteria.

Pentose phosphate pathway (Pentose phosphate cycle) (module M00004, complete in this genome)
1. beta-D-Glucose 6-phosphate => D-Glucono-1,5-lactone 6-phosphate. beta-D-Glucose 6-phosphate + NADP+ <=> D-Glucono-1,5-lactone 6-phosphate + NADPH + H+ (R02736, EC 1.1.1.363, 1.1.1.49). Catalysed by glucose-6-phosphate 1-dehydrogenase: HPK19_05005, HPK19_05130. Alternatively: beta-D-Glucose 6-phosphate + NAD+ <=> D-Glucono-1,5-lactone 6-phosphate + NADH + H+ (R10907, EC 1.1.1.363). Catalysed by glucose-6-phosphate 1-dehydrogenase: HPK19_05005, HPK19_05130.
2. D-Glucono-1,5-lactone 6-phosphate => 6-Phospho-D-gluconate. D-Glucono-1,5-lactone 6-phosphate + H2O <=> 6-Phospho-D-gluconate (R02035, EC 3.1.1.31). Catalysed by 6-phosphogluconolactonase: HPK19_05025, HPK19_05810.
3. 6-Phospho-D-gluconate => D-Ribulose 5-phosphate. 6-Phospho-D-gluconate + NADP+ <=> D-Ribulose 5-phosphate + CO2 + NADPH + H+ (R01528, EC 1.1.1.44). Catalysed by 6-phosphogluconate dehydrogenase: gnd (HPK19_05015), gndA (HPK19_05125). Alternatively: 6-Phospho-D-gluconate + NAD+ <=> D-Ribulose 5-phosphate + CO2 + NADH + H+ (R10221, EC 1.1.1.343). Catalysed by 6-phosphogluconate dehydrogenase: gnd, gndA.
4. D-Ribulose 5-phosphate <=> D-Xylulose 5-phosphate (R01529, EC 5.1.3.1). Catalysed by ribulose-phosphate 3-epimerase: HPK19_09715.
5. From the product of step 3: D-Ribulose 5-phosphate <=> D-Ribose 5-phosphate. D-Ribose 5-phosphate <=> D-Ribulose 5-phosphate (R01056, EC 5.3.1.6). Catalysed by ribose 5-phosphate isomerase A: rpiA (HPK19_21045); ribose 5-phosphate isomerase B: rpiB (HPK19_17030).
6. D-Ribose 5-phosphate + D-Xylulose 5-phosphate <=> Sedoheptulose 7-phosphate + D-Glyceraldehyde 3-phosphate. Sedoheptulose 7-phosphate + D-Glyceraldehyde 3-phosphate <=> D-Ribose 5-phosphate + D-Xylulose 5-phosphate (R01641, EC 2.2.1.1). Catalysed by transketolase: tkt (HPK19_05010), tkt (HPK19_07770).
7. Sedoheptulose 7-phosphate + D-Glyceraldehyde 3-phosphate <=> D-Erythrose 4-phosphate + D-Fructose 6-phosphate (R08575, EC 2.2.1.2). Catalysed by transaldolase: fsa (HPK19_05020).
8. D-Erythrose 4-phosphate + D-Xylulose 5-phosphate <=> D-Fructose 6-phosphate + D-Glyceraldehyde 3-phosphate. D-Fructose 6-phosphate + D-Glyceraldehyde 3-phosphate <=> D-Erythrose 4-phosphate + D-Xylulose 5-phosphate (R01067, EC 2.2.1.1). Catalysed by transketolase: tkt.
9. D-Fructose 6-phosphate <=> alpha-D-Glucose 6-phosphate. alpha-D-Glucose 6-phosphate <=> D-Fructose 6-phosphate (R13199, EC 5.3.1.9). Catalysed by glucose-6-phosphate isomerase: HPK19_14945.
10. alpha-D-Glucose 6-phosphate <=> beta-D-Glucose 6-phosphate (R02739, EC 5.3.1.9). Catalysed by glucose-6-phosphate isomerase: HPK19_14945.

Glycolysis (Embden-Meyerhof pathway), glucose => pyruvate (module M00001, complete in this genome)
1. alpha-D-Glucose => alpha-D-Glucose 6-phosphate. ATP + alpha-D-Glucose <=> ADP + alpha-D-Glucose 6-phosphate (R01786, EC 2.7.1.2). Catalysed by glucokinase: HPK19_01330, HPK19_17605.
2. alpha-D-Glucose 6-phosphate <=> D-Fructose 6-phosphate. Reaction R13199 (HPK19_14945), as in step 9 of module M00004.
3. D-Fructose 6-phosphate => D-Fructose 1,6-bisphosphate. ATP + D-Fructose 6-phosphate <=> ADP + D-Fructose 1,6-bisphosphate (R00756, EC 2.7.1.11). Catalysed by 6-phosphofructokinase 1: pfkA (HPK19_22765).
4. D-Fructose 1,6-bisphosphate <=> Glycerone phosphate + D-Glyceraldehyde 3-phosphate (R01068, EC 4.1.2.13). Catalysed by fructose-bisphosphate aldolase, class I: HPK19_14665; fructose-bisphosphate aldolase, class II: HPK19_17105.
5. Glycerone phosphate <=> D-Glyceraldehyde 3-phosphate. D-Glyceraldehyde 3-phosphate <=> Glycerone phosphate (R01015, EC 5.3.1.1). Catalysed by triosephosphate isomerase (TIM): HPK19_15800.
6. D-Glyceraldehyde 3-phosphate <=> 3-Phospho-D-glyceroyl phosphate. D-Glyceraldehyde 3-phosphate + Orthophosphate + NAD+ <=> 3-Phospho-D-glyceroyl phosphate + NADH + H+ (R01061, EC 1.2.1.12, 1.2.1.59). Catalysed by glyceraldehyde 3-phosphate dehydrogenase (phosphorylating): gap (HPK19_15810); glyceraldehyde-3-phosphate dehydrogenase (NAD(P)+) (phosphorylating): HPK19_22855. Alternatively: D-Glyceraldehyde 3-phosphate + Orthophosphate + NADP+ <=> 3-Phospho-D-glyceroyl phosphate + NADPH + H+ (R01063, EC 1.2.1.59). Catalysed by glyceraldehyde-3-phosphate dehydrogenase (NAD(P)+) (phosphorylating): HPK19_22855.
7. 3-Phospho-D-glyceroyl phosphate <=> 3-Phospho-D-glycerate. ATP + 3-Phospho-D-glycerate <=> ADP + 3-Phospho-D-glyceroyl phosphate (R01512, EC 2.7.2.3). Catalysed by phosphoglycerate kinase: HPK19_15805.
8. 3-Phospho-D-glycerate <=> 2-Phospho-D-glycerate. 2-Phospho-D-glycerate <=> 3-Phospho-D-glycerate (R01518, EC 5.4.2.11, 5.4.2.12). Catalysed by 2,3-bisphosphoglycerate-dependent phosphoglycerate mutase: HPK19_03950, gpmA (HPK19_06190), HPK19_08690; 2,3-bisphosphoglycerate-independent phosphoglycerate mutase: HPK19_15795.
9. 2-Phospho-D-glycerate <=> Phosphoenolpyruvate. 2-Phospho-D-glycerate <=> Phosphoenolpyruvate + H2O (R00658, EC 4.2.1.11). Catalysed by enolase 1/2/3: eno (HPK19_15790).
10. Phosphoenolpyruvate => Pyruvate. ATP + Pyruvate <=> ADP + Phosphoenolpyruvate (R00200, EC 2.7.1.40). Catalysed by pyruvate kinase: HPK19_06205, pyk (HPK19_22770).

Citrate cycle, second carbon oxidation, 2-oxoglutarate => oxaloacetate (module M00011, complete in this genome)
1. 2-Oxoglutarate + Enzyme N6-(lipoyl)lysine => [Dihydrolipoyllysine-residue succinyltransferase] S-succinyldihydrolipoyllysine. Reaction R00621 then R03316 or R01700. No gene is listed for this step.
2. [Dihydrolipoyllysine-residue succinyltransferase] S-succinyldihydrolipoyllysine => Succinyl-CoA + Enzyme N6-(dihydrolipoyl)lysine. Reaction R02570. No gene is listed for this step.
3. Enzyme N6-(dihydrolipoyl)lysine => Enzyme N6-(lipoyl)lysine. Enzyme N6-(dihydrolipoyl)lysine + NAD+ <=> Enzyme N6-(lipoyl)lysine + NADH + H+ (R07618, EC 1.8.1.4). Catalysed by dihydrolipoyl dehydrogenase: lpdA (HPK19_01740), lpdA (HPK19_10340).
* Alternative to steps 1-2: 2-Oxoglutarate <=> Succinyl-CoA. 2 Reduced ferredoxin + Succinyl-CoA + CO2 + 2 H+ <=> 2 Oxidized ferredoxin + 2-Oxoglutarate + CoA (R01197, EC 1.2.7.11, 1.2.7.3). Catalysed by 2-oxoglutarate/2-oxoacid ferredoxin oxidoreductase subunit alpha: HPK19_09260; 2-oxoglutarate/2-oxoacid ferredoxin oxidoreductase subunit beta: HPK19_09255.
4. Succinyl-CoA <=> Succinate. ATP + Succinate + CoA <=> ADP + Orthophosphate + Succinyl-CoA (R00405, EC 6.2.1.5). Catalysed by succinyl-CoA synthetase alpha subunit: sucD (HPK19_09575); succinyl-CoA synthetase beta subunit: sucC (HPK19_09580).
5. Succinate <=> Fumarate. Quinone + Succinate <=> Hydroquinone + Fumarate (R02164, EC 1.3.5.1). Catalysed by succinate dehydrogenase flavoprotein subunit: sdhA (HPK19_23185); succinate dehydrogenase iron-sulfur subunit: sdhB (HPK19_23190).
6. Fumarate <=> (S)-Malate. (S)-Malate <=> Fumarate + H2O (R01082, EC 4.2.1.2). Catalysed by fumarate hydratase, class I: HPK19_20835; fumarate hydratase, class II: fumC (HPK19_05715).
7. (S)-Malate => Oxaloacetate. (S)-Malate + NAD+ <=> Oxaloacetate + NADH + H+ (R00342, EC 1.1.1.37). Catalysed by malate dehydrogenase: mdh (HPK19_22805). Alternatively: (S)-Malate + Quinone <=> Oxaloacetate + Hydroquinone (R00361, EC 1.1.5.4). Catalysed by malate dehydrogenase (quinone): HPK19_17650.

Glyoxylate cycle (module M00012, complete in this genome)
1. Acetyl-CoA + Oxaloacetate <=> Citrate. Citrate + CoA <=> Acetyl-CoA + H2O + Oxaloacetate (R00351, EC 2.3.3.1, 2.3.3.5). Catalysed by citrate synthase: citZ (HPK19_22795).
2. Citrate => cis-Aconitate. Citrate <=> cis-Aconitate + H2O (R01325, EC 4.2.1.3). Catalysed by aconitate hydratase: acnA (HPK19_07375).
3. cis-Aconitate => Isocitrate. Isocitrate <=> cis-Aconitate + H2O (R01900, EC 4.2.1.3). Catalysed by aconitate hydratase: acnA.
4. Isocitrate => Glyoxylate. Isocitrate <=> Succinate + Glyoxylate (R00479, EC 4.1.3.1). Catalysed by isocitrate/methylisocitrate lyase: aceA (HPK19_12285).
5. Acetyl-CoA + Glyoxylate <=> (S)-Malate. (S)-Malate + CoA <=> Acetyl-CoA + H2O + Glyoxylate (R00472, EC 2.3.3.9). Catalysed by malate synthase: aceB (HPK19_12290).
6. (S)-Malate <=> Oxaloacetate. Reaction R00342 (mdh), as in step 7 of module M00011.

Glycine cleavage system (module M00621, complete in this genome)
1. Glycine + Lipoylprotein <=> [Protein]-S8-aminomethyldihydrolipoyllysine + CO2 (R03425, EC 1.4.4.2). Catalysed by glycine cleavage system P protein (glycine dehydrogenase) subunit 1: gcvPA (HPK19_01425); glycine cleavage system P protein (glycine dehydrogenase) subunit 2: gcvPB (HPK19_01430).
2. [Protein]-S8-aminomethyldihydrolipoyllysine + Tetrahydrofolate <=> Dihydrolipoylprotein + 5,10-Methylenetetrahydrofolate + Ammonia (R04125, EC 2.1.2.10). Catalysed by glycine cleavage system T protein (aminomethyltransferase): gcvT (HPK19_01420).
3. Dihydrolipoylprotein => Lipoylprotein. Dihydrolipoylprotein + NAD+ <=> Lipoylprotein + NADH + H+ (R03815, EC 1.8.1.4). Catalysed by dihydrolipoyl dehydrogenase: lpdA.
4. From the substrate of step 2: Glycine + Tetrahydrofolate => Ammonia + 5,10-Methylenetetrahydrofolate. Glycine + Tetrahydrofolate + NAD+ <=> 5,10-Methylenetetrahydrofolate + Ammonia + CO2 + NADH + H+ (R01221, EC 1.4.1.27). Catalysed by glycine cleavage system P protein (glycine dehydrogenase) subunit 1: gcvPA; glycine cleavage system P protein (glycine dehydrogenase) subunit 2: gcvPB; dihydrolipoyl dehydrogenase: lpdA; glycine cleavage system T protein (aminomethyltransferase): gcvT; glycine cleavage system H protein: gcvH (HPK19_15255).

Serine biosynthesis, glycerate-3P => serine (module M00020, complete in this genome)
1. 3-Phospho-D-glycerate => 3-Phosphonooxypyruvate. 3-Phospho-D-glycerate + NAD+ <=> 3-Phosphonooxypyruvate + NADH + H+ (R01513, EC 1.1.1.95). Catalysed by D-3-phosphoglycerate dehydrogenase / 2-oxoglutarate reductase: HPK19_12505.
2. 3-Phosphonooxypyruvate => O-Phospho-L-serine. O-Phospho-L-serine + 2-Oxoglutarate <=> 3-Phosphonooxypyruvate + L-Glutamate (R04173, EC 2.6.1.52). Catalysed by phosphoserine aminotransferase: serC (HPK19_12500).
3. O-Phospho-L-serine => L-Serine. O-Phospho-L-serine + H2O <=> L-Serine + Orthophosphate (R00582, EC 3.1.3.3). Catalysed by phosphoserine phosphatase: HPK19_00880.

Citrate cycle, first carbon oxidation, oxaloacetate => 2-oxoglutarate (module M00010, complete in this genome)
1. Oxaloacetate + Acetyl-CoA <=> Citrate. Reaction R00351 (citZ), as in step 1 of module M00012.
2. Citrate => Isocitrate. Reaction R01325 (acnA), as in step 2 of module M00012. Then: Reaction R01900 (acnA), as in step 3 of module M00012. Alternatively: Citrate <=> Isocitrate (R01324, EC 4.2.1.3). Catalysed by aconitate hydratase: acnA.
3. Isocitrate => 2-Oxoglutarate. Isocitrate + NADP+ <=> Oxalosuccinate + NADPH + H+ (R01899, EC 1.1.1.42). Catalysed by isocitrate dehydrogenase: icd (HPK19_22800). Then: Oxalosuccinate <=> 2-Oxoglutarate + CO2 (R00268, EC 1.1.1.42). Catalysed by isocitrate dehydrogenase: icd. Alternatively: Isocitrate + NADP+ <=> 2-Oxoglutarate + CO2 + NADPH + H+ (R00267, EC 1.1.1.42). Catalysed by isocitrate dehydrogenase: icd.

Cysteine biosynthesis, serine => cysteine (module M00021, complete in this genome)
1. L-Serine => O-Acetyl-L-serine. L-Serine + Acetyl-CoA <=> O-Acetyl-L-serine + CoA (R00586, EC 2.3.1.30). Catalysed by serine O-acetyltransferase: cysE (HPK19_18465).
2. O-Acetyl-L-serine + Hydrogen sulfide => L-Cysteine. O-Acetyl-L-serine + Hydrogen sulfide <=> L-Cysteine + Acetate (R00897, EC 2.5.1.47). Catalysed by cysteine synthase: cysK (HPK19_18280).

Phosphate acetyltransferase-acetate kinase pathway, acetyl-CoA => acetate (module M00579, complete in this genome)
1. Acetyl-CoA <=> Acetyl phosphate. Acetyl-CoA + Orthophosphate <=> CoA + Acetyl phosphate (R00230, EC 2.3.1.8). Catalysed by phosphate acetyltransferase: pta (HPK19_17265).
2. Acetyl phosphate <=> Acetate. ATP + Acetate <=> ADP + Acetyl phosphate (R00315, EC 2.7.2.1). Catalysed by acetate kinase: HPK19_22675.

Reductive pentose phosphate cycle (Calvin cycle) (module M00165, partly present)
1. CO2 + D-Ribulose 1,5-bisphosphate => 3-Phospho-D-glycerate. Reaction R00024. No gene is listed for this step.
2. 3-Phospho-D-glycerate <=> 3-Phospho-D-glyceroyl phosphate. Reaction R01512 (HPK19_15805), as in step 7 of module M00001.
3. 3-Phospho-D-glyceroyl phosphate <=> D-Glyceraldehyde 3-phosphate. Reaction R01061 (gap, HPK19_22855), as in step 6 of module M00001. Alternatively: Reaction R01063 (HPK19_22855), as in step 6 of module M00001.
4. D-Glyceraldehyde 3-phosphate <=> Glycerone phosphate. Reaction R01015 (HPK19_15800), as in step 5 of module M00001.
5. D-Glyceraldehyde 3-phosphate + Glycerone phosphate <=> D-Fructose 1,6-bisphosphate. Reaction R01068 (HPK19_14665, HPK19_17105), as in step 4 of module M00001.
6. D-Fructose 1,6-bisphosphate => D-Fructose 6-phosphate. D-Fructose 1,6-bisphosphate + H2O <=> D-Fructose 6-phosphate + Orthophosphate (R00762, EC 3.1.3.11). Catalysed by fructose-1,6-bisphosphatase II: glpX (HPK19_17095).
7. D-Fructose 6-phosphate + D-Glyceraldehyde 3-phosphate <=> D-Erythrose 4-phosphate + D-Xylulose 5-phosphate. Reaction R01067 (tkt), as in step 8 of module M00004.
8. D-Erythrose 4-phosphate + Glycerone phosphate => Sedoheptulose 1,7-bisphosphate. Sedoheptulose 1,7-bisphosphate <=> Glycerone phosphate + D-Erythrose 4-phosphate (R01829, EC 4.1.2.13). Catalysed by fructose-bisphosphate aldolase, class I: HPK19_14665; fructose-bisphosphate aldolase, class II: HPK19_17105.
9. From the product of step 7: D-Erythrose 4-phosphate + D-Fructose 6-phosphate <=> Sedoheptulose 7-phosphate + D-Glyceraldehyde 3-phosphate. Reaction R08575 (fsa), as in step 7 of module M00004.
10. From the product of step 8: Sedoheptulose 1,7-bisphosphate => Sedoheptulose 7-phosphate. Reaction R01845. No gene is listed for this step.
11. Sedoheptulose 7-phosphate + D-Glyceraldehyde 3-phosphate <=> D-Ribose 5-phosphate + D-Xylulose 5-phosphate. Reaction R01641 (tkt), as in step 6 of module M00004.
12. D-Ribose 5-phosphate <=> D-Ribulose 5-phosphate. Reaction R01056 (rpiA, rpiB), as in step 5 of module M00004.
13. From the product of step 11: D-Xylulose 5-phosphate <=> D-Ribulose 5-phosphate. Reaction R01529 (HPK19_09715), as in step 4 of module M00004.
14. D-Ribulose 5-phosphate => D-Ribulose 1,5-bisphosphate. Reaction R01523. No gene is listed for this step.

Reductive citrate cycle (Arnon-Buchanan cycle) (module M00173, partly present)
1. Acetyl-CoA <=> Pyruvate. 2 Reduced ferredoxin + Acetyl-CoA + CO2 + 2 H+ <=> 2 Oxidized ferredoxin + Pyruvate + CoA (R01196, EC 1.2.7.11). Catalysed by 2-oxoglutarate/2-oxoacid ferredoxin oxidoreductase subunit alpha: HPK19_09260; 2-oxoglutarate/2-oxoacid ferredoxin oxidoreductase subunit beta: HPK19_09255.
2. Pyruvate => Phosphoenolpyruvate. Reaction R00199 or R00206. No gene is listed for this step.
3. Phosphoenolpyruvate => Oxaloacetate. Reaction R00345. No gene is listed for this step.
* Alternative to steps 2-3: Pyruvate => Oxaloacetate. ATP + Pyruvate + HCO3- <=> ADP + Orthophosphate + Oxaloacetate (R00344, EC 6.4.1.1). Catalysed by pyruvate carboxylase: pyc (HPK19_10230).
4. Oxaloacetate <=> (S)-Malate. Reaction R00342 (mdh), as in step 7 of module M00011.
5. (S)-Malate <=> Fumarate. Reaction R01082 (HPK19_20835, fumC), as in step 6 of module M00011.
6. Fumarate <=> Succinate. Reaction R02164 (sdhA, sdhB), as in step 5 of module M00011.
7. Succinate <=> Succinyl-CoA. Reaction R00405 (sucD, sucC), as in step 4 of module M00011.
8. Succinyl-CoA <=> 2-Oxoglutarate. Reaction R01197 (HPK19_09260, HPK19_09255), as in the alternative to steps 1-2 of module M00011.
9. 2-Oxoglutarate <=> Isocitrate. Reaction R00267 (icd), as in step 3 of module M00010.
10. Isocitrate => cis-Aconitate. Reaction R01900 (acnA), as in step 3 of module M00012.
11. cis-Aconitate => Citrate. Reaction R01325 (acnA), as in step 2 of module M00012.
12. Citrate => (3S)-Citryl-CoA. Reaction R01322. No gene is listed for this step.
13. (3S)-Citryl-CoA => Oxaloacetate + Acetyl-CoA. Reaction R00354. No gene is listed for this step.

Semi-phosphorylative Entner-Doudoroff pathway, gluconate => glycerate-3P (module M00308, partly present)
1. D-Gluconic acid => 2-Dehydro-3-deoxy-D-gluconate. Reaction R01538. No gene is listed for this step.
2. 2-Dehydro-3-deoxy-D-gluconate => 2-Dehydro-3-deoxy-6-phospho-D-gluconate. ATP + 2-Dehydro-3-deoxy-D-gluconate <=> ADP + 2-Dehydro-3-deoxy-6-phospho-D-gluconate (R01541, EC 2.7.1.45). Catalysed by 2-dehydro-3-deoxygluconokinase: HPK19_00525, HPK19_04775.
3. 2-Dehydro-3-deoxy-6-phospho-D-gluconate <=> D-Glyceraldehyde 3-phosphate + Pyruvate (R05605, EC 4.1.2.14). Catalysed by 2-dehydro-3-deoxyphosphogluconate aldolase / (4S)-4-hydroxy-2-oxoglutarate aldolase: HPK19_00530.
4. D-Glyceraldehyde 3-phosphate <=> 3-Phospho-D-glyceroyl phosphate. Reaction R01061 (gap, HPK19_22855), as in step 6 of module M00001. Alternatively: Reaction R01063 (HPK19_22855), as in step 6 of module M00001.
5. 3-Phospho-D-glyceroyl phosphate <=> 3-Phospho-D-glycerate. Reaction R01512 (HPK19_15805), as in step 7 of module M00001.

Propanoyl-CoA metabolism, propanoyl-CoA => succinyl-CoA (module M00741, partly present)
1. Propanoyl-CoA => (S)-Methylmalonyl-CoA. ATP + Propanoyl-CoA + HCO3- <=> ADP + Orthophosphate + (S)-Methylmalonyl-CoA (R01859, EC 6.4.1.3). Catalysed by propionyl-CoA carboxylase beta subunit: HPK19_01835, HPK19_05230.
2. (S)-Methylmalonyl-CoA => (R)-Methylmalonyl-CoA. (R)-Methylmalonyl-CoA <=> (S)-Methylmalonyl-CoA (R02765, EC 5.1.99.1). Catalysed by methylmalonyl-CoA/ethylmalonyl-CoA epimerase: mce (HPK19_01830), mce (HPK19_05225).
3. (R)-Methylmalonyl-CoA <=> Succinyl-CoA (R00833, EC 5.4.99.2). Catalysed by methylmalonyl-CoA mutase: HPK19_05210, scpA (HPK19_05215).

Further reactions
* Acetyl-CoA => Malonyl-CoA. ATP + Acetyl-CoA + HCO3- <=> ADP + Orthophosphate + Malonyl-CoA (R00742, EC 6.4.1.2). Catalysed by acetyl-CoA carboxylase, biotin carboxylase subunit: accC (HPK19_01630), HPK19_16225; acetyl-CoA carboxylase carboxyl transferase subunit alpha: accA (HPK19_22760); acetyl-CoA carboxylase carboxyl transferase subunit beta: HPK19_22755.
* Crotonoyl-CoA <=> (S)-3-Hydroxybutanoyl-CoA. (S)-3-Hydroxybutanoyl-CoA <=> Crotonoyl-CoA + H2O (R03026, EC 4.2.1.150). Catalysed by short-chain-enoyl-CoA hydratase: HPK19_11665.
* (S)-3-Hydroxybutanoyl-CoA <=> Acetoacetyl-CoA. (S)-3-Hydroxybutanoyl-CoA + NAD+ <=> Acetoacetyl-CoA + NADH + H+ (R01975, EC 1.1.1.35). Catalysed by 3-hydroxyacyl-CoA dehydrogenase: HPK19_15275.
* Acetoacetyl-CoA <=> Acetyl-CoA. 2 Acetyl-CoA <=> CoA + Acetoacetyl-CoA (R00238, EC 2.3.1.9). Catalysed by acetyl-CoA C-acetyltransferase: HPK19_05995, HPK19_11620, HPK19_12510, HPK19_17140.
* Acetoacetyl-CoA <=> (R)-3-Hydroxybutanoyl-CoA. (R)-3-Hydroxybutanoyl-CoA + NADP+ <=> Acetoacetyl-CoA + NADPH + H+ (R01977, EC 1.1.1.36). Catalysed by acetoacetyl-CoA reductase: HPK19_10710.
* (R)-3-Hydroxybutanoyl-CoA <=> Crotonoyl-CoA. (R)-3-Hydroxybutanoyl-CoA <=> Crotonoyl-CoA + H2O (R03027, EC 4.2.1.55). Catalysed by 3-hydroxybutyryl-CoA dehydratase: HPK19_08915, HPK19_10730.
* (2S)-Ethylmalonyl-CoA <=> (2R)-Ethylmalonyl-CoA (R09979, EC 5.1.99.1). Catalysed by methylmalonyl-CoA/ethylmalonyl-CoA epimerase: mce.
* Hydrogen peroxide => Oxygen. 2 Hydrogen peroxide <=> Oxygen + 2 H2O (R00009, EC 1.11.1.6). Catalysed by catalase: HPK19_13030, HPK19_16435.
* Glycine => L-Serine. 5,10-Methylenetetrahydrofolate + Glycine + H2O <=> Tetrahydrofolate + L-Serine (R00945, EC 2.1.2.1). Catalysed by glycine hydroxymethyltransferase: HPK19_17020.
* (S)-Malate <=> Pyruvate. (S)-Malate + NAD+ <=> Pyruvate + CO2 + NADH + H+ (R00214, EC 1.1.1.38). Catalysed by malate dehydrogenase (oxaloacetate-decarboxylating): HPK19_18750, HPK19_22750.
* Acetate => Acetyl-CoA. ATP + Acetate + CoA <=> AMP + Diphosphate + Acetyl-CoA (R00235, EC 6.2.1.1). Catalysed by acetyl-CoA synthetase: acsA (HPK19_22545), HPK19_22625.
* Formate + Tetrahydrofolate => 10-Formyltetrahydrofolate. Tetrahydrofolate + Formate + ATP <=> ADP + Orthophosphate + 10-Formyltetrahydrofolate (R00943, EC 6.3.4.3). Catalysed by formate--tetrahydrofolate ligase: HPK19_03630.
* 10-Formyltetrahydrofolate => 5,10-Methenyltetrahydrofolate. 5,10-Methenyltetrahydrofolate + H2O <=> 10-Formyltetrahydrofolate + H+ (R01655, EC 3.5.4.9). Catalysed by methylenetetrahydrofolate dehydrogenase (NADP+) / methenyltetrahydrofolate cyclohydrolase: folD (HPK19_01650).
* 5,10-Methenyltetrahydrofolate => 5,10-Methylenetetrahydrofolate. 5,10-Methylenetetrahydrofolate + NADP+ <=> 5,10-Methenyltetrahydrofolate + NADPH (R01220, EC 1.5.1.5). Catalysed by methylenetetrahydrofolate dehydrogenase (NADP+) / methenyltetrahydrofolate cyclohydrolase: folD.
* Propanoyl-CoA => Propenoyl-CoA. Electron-transferring flavoprotein + Propanoyl-CoA <=> Reduced electron-transferring flavoprotein + Propenoyl-CoA (R04432, EC 1.3.8.1). Catalysed by butyryl-CoA dehydrogenase: HPK19_17135.
* 3-Oxopropanoate => Acetyl-CoA. 3-Oxopropanoate + CoA + NAD+ <=> Acetyl-CoA + CO2 + NADH + H+ (R00705, EC 1.2.1.18, 1.2.1.27). Catalysed by malonate-semialdehyde dehydrogenase (acetylating) / methylmalonate-semialdehyde dehydrogenase: HPK19_00505, HPK19_08785, HPK19_11255.
* 3-Oxopropanoate => Acetyl-CoA. 3-Oxopropanoate + CoA + NADP+ <=> Acetyl-CoA + CO2 + NADPH + H+ (R00706, EC 1.2.1.18). Catalysed by malonate-semialdehyde dehydrogenase (acetylating) / methylmalonate-semialdehyde dehydrogenase: HPK19_00505, HPK19_08785, HPK19_11255.
* Oxaloacetate => Phosphoenolpyruvate. ATP + Oxaloacetate <=> ADP + Phosphoenolpyruvate + CO2 (R00341, EC 4.1.1.49). Catalysed by phosphoenolpyruvate carboxykinase (ATP): pckA (HPK19_21910).
* D-Ribose 5-phosphate <=> 5-Phospho-alpha-D-ribose 1-diphosphate. ATP + D-Ribose 5-phosphate <=> AMP + 5-Phospho-alpha-D-ribose 1-diphosphate (R01049, EC 2.7.6.1). Catalysed by ribose-phosphate pyrophosphokinase: HPK19_18170.
* 2-Oxoglutarate <=> L-Glutamate. L-Glutamate + NADP+ + H2O <=> 2-Oxoglutarate + Ammonia + NADPH + H+ (R00248, EC 1.4.1.3). Catalysed by glutamate dehydrogenase (NAD(P)+): HPK19_11390.
* (Z)-But-2-ene-1,2,3-tricarboxylate <=> (2S,3R)-3-Hydroxybutane-1,2,3-tricarboxylate. (2S,3R)-3-Hydroxybutane-1,2,3-tricarboxylate <=> (Z)-But-2-ene-1,2,3-tricarboxylate + H2O (R04425, EC 4.2.1.99). Catalysed by aconitate hydratase A / 2-methylisocitrate dehydratase: acnA.
* Pyruvate => Acetyl-CoA. Pyruvate + CoA + NAD+ <=> Acetyl-CoA + CO2 + NADH + H+ (R00209, EC 1.2.1.104). Catalysed by pyruvate dehydrogenase E1 component subunit alpha: pdhA (HPK19_10355); pyruvate dehydrogenase E1 component subunit beta: HPK19_10350; dihydrolipoyl dehydrogenase: lpdA; pyruvate dehydrogenase E2 component (dihydrolipoyllysine-residue acetyltransferase): HPK19_10345.
* Butanoyl-CoA => Crotonoyl-CoA. Butanoyl-CoA + FAD <=> FADH2 + Crotonoyl-CoA (R01175, EC 1.3.8.1). Catalysed by butyryl-CoA dehydrogenase: HPK19_17135.
* (S)-3-Hydroxybutanoyl-CoA <=> Acetoacetyl-CoA. (S)-3-Hydroxybutanoyl-CoA + NADP+ <=> Acetoacetyl-CoA + NADPH + H+ (R01976, EC 1.1.1.157). Catalysed by 3-hydroxybutyryl-CoA dehydrogenase: HPK19_11615.
* 2-Oxoglutarate => Succinyl-CoA. 2-Oxoglutarate + CoA + NAD+ <=> Succinyl-CoA + CO2 + NADH + H+ (R08549, EC 1.2.1.105). Catalysed by dihydrolipoyl dehydrogenase: lpdA.
* alpha-D-Glucose 6-phosphate <=> beta-D-Fructose 6-phosphate (R02740, EC 5.3.1.9). Catalysed by glucose-6-phosphate isomerase: HPK19_14945.
* L-Serine => Ammonia + Pyruvate. L-Serine <=> Pyruvate + Ammonia (R00220, EC 4.3.1.17, 4.3.1.19). Catalysed by L-serine dehydratase: sdaAA (HPK19_09680), sdaAB (HPK19_09685); threonine dehydratase: tdcB (HPK19_08630), ilvA (HPK19_08660).
* Ammonia => Carbamoyl phosphate. ATP + Ammonia + HCO3- <=> ADP + Carbamoyl phosphate + H2O (R00150, EC 2.7.2.2). Catalysed by carbamate kinase: arcC (HPK19_14695).
* Formate => CO2. Formate + NAD+ <=> H+ + CO2 + NADH (R00519, EC 1.17.1.9). Catalysed by formate dehydrogenase major subunit: fdhF (HPK19_00670).
* D-Gluconic acid => 6-Phospho-D-gluconate. ATP + D-Gluconic acid <=> ADP + 6-Phospho-D-gluconate (R01737, EC 2.7.1.12). Catalysed by gluconokinase: gntK (HPK19_22480).
* Formaldehyde => Formate. S-(Hydroxymethyl)glutathione + NAD+ <=> S-Formylglutathione + NADH + H+ (R06983, EC 1.1.1.284). Catalysed by S-(hydroxymethyl)glutathione dehydrogenase / alcohol dehydrogenase: HPK19_14090.

Modules complete in this genome
* Serine biosynthesis, glycerate-3P => serine (M00020)
* Cysteine biosynthesis, serine => cysteine (M00021)
* Citrate cycle, first carbon oxidation, oxaloacetate => 2-oxoglutarate (M00010)
* Citrate cycle, second carbon oxidation, 2-oxoglutarate => oxaloacetate (M00011)
* Glyoxylate cycle (M00012)
* Glycolysis, core module involving three-carbon compounds (M00002)
* Pentose phosphate pathway (Pentose phosphate cycle) (M00004)
* PRPP biosynthesis, ribose-5P => PRPP (M00005)
* Pentose phosphate pathway, oxidative phase, glucose-6P => ribulose-5P (M00006)
* Glycolysis (Embden-Meyerhof pathway), glucose => pyruvate (M00001)
* Pentose phosphate pathway, non-oxidative phase, fructose-6P => ribose-5P (M00007)
* Glycine cleavage system (M00621)
* Phosphate acetyltransferase-acetate kinase pathway, acetyl-CoA => acetate (M00579)
* Pyruvate oxidation, pyruvate => acetyl-CoA (M00307)
